removalofsuperoxideradicals in an organism or community that the file does not name
Subsystem of Core_model_1_0_0_alpha (Subasree514/Flux_Simulations), a genome-scale metabolic model of an organism or community that the file does not name. It holds 3 reactions.

reaction | equation | compartment | EC | gene rule | PMID
CATAL-RXN:Catalase | 2 HYDROGEN-PEROXIDE => 2 H2O + OXYGEN-MOLECULE | peroxisome | 1.11.1.6 | - | -
SUPEROX-DISMUT-RXN:Superoxide dismutase | 2 SUPER-OXIDE + 2 H+ => HYDROGEN-PEROXIDE + OXYGEN-MOLECULE | cytoplasm | 1.15.1.1 | - | -
SUPEROX-DISMUT-RXN:Superoxide dismutase | 2 H+ + 2 SUPER-OXIDE => OXYGEN-MOLECULE + HYDROGEN-PEROXIDE | plastid | 1.15.1.1 | - | -